One subsystem of . (ModelSEED/MicrobiomeNotebooks), a genome-scale metabolic model of Veillonella dispar ATCC 17748: 11 reactions and 12 genes.
The model file names no subsystems; reactions are grouped by the subsystem or pathway that their identifiers have in BiGG, VMH, KEGG or MetaCyc, so a group may be only a fragment of its pathway.

- 2-Oxoglutarate + L-histidinol-phosphate <-> L-Glutamate + imidazole acetol-phosphate in the cytosol. 5-Amino-2-oxopentanoate:2-oxoglutarate aminotransferase (EC 2.6.1.9), encoded by NBPJEL_00635.
- ATP + PRPP -> PPi + H+ + Phosphoribosyl-ATP in the cytosol. 1-(5-phospho-D-ribosyl)-ATP:diphosphate phospho-alpha-D-ribosyl-transferase (EC 2.4.2.17), encoded by NBPJEL_00600 or NBPJEL_00600 or NBPJEL_00600.
- H2O + Phosphoribosyl-ATP -> PPi + 2 H+ + Phosphoribosyl-AMP in the cytosol. Phosphoribosyl-ATP pyrophosphohydrolase (EC 3.6.1.31), encoded by NBPJEL_00630.
- H2O + Phosphoribosyl-AMP <-> phosphoribosylformiminoaicar-phosphate in the cytosol. 1-(5-phospho-D-ribosyl)-AMP 1,6-hydrolase (EC 3.5.4.19), encoded by NBPJEL_00625.
- H+ + phosphoribosylformiminoaicar-phosphate <-> phosphoribulosylformimino-AICAR-phosphate in the cytosol. N-(5'-Phospho-D-ribosylformimino)-5-amino-1- (5''-phospho-D-ribosyl)-4-imidazolecarboxamide ketol-isomerase (EC 5.3.1.16), encoded by NBPJEL_00615.
- L-Glutamine + phosphoribulosylformimino-AICAR-phosphate -> L-Glutamate + 2 H+ + D-erythro-imidazol-glycerol-phosphate + AICAR in the cytosol. Imidazole-glycerol-3-phosphate synthase (EC 2.4.2.-, 4.1.3.-, 4.3.2.10), encoded by (NBPJEL_00620 or NBPJEL_00645) and (NBPJEL_00620 or NBPJEL_00645) and NBPJEL_00640.
- D-erythro-imidazol-glycerol-phosphate -> H2O + imidazole acetol-phosphate in the cytosol. D-erythro-1-(Imidazol-4-yl)glycerol 3-phosphate hydro-lyase (EC 4.2.1.19), encoded by NBPJEL_00610.
- H2O + L-histidinol-phosphate -> Phosphate + L-Histidinol in the cytosol. L-Histidinol-phosphate phosphohydrolase (EC 3.1.3.15), encoded by NBPJEL_00590.
- NAD + L-Histidinol <-> NADH + H+ + L-Histidinal in the cytosol. L-Histidinol:NAD+ oxidoreductase (EC 1.1.1.23), encoded by NBPJEL_00605.
- H2O + NAD + L-Histidinal -> NADH + 2 H+ + L-Histidine in the cytosol. L-Histidinal:NAD+ oxidoreductase (EC 1.1.1.23), encoded by NBPJEL_00605.
- H2O + NAD + Imidazole acetaldehyde -> NADH + 2 H+ + 4-Imidazoleacetate in the cytosol. Imidazole acetaldehyde:NAD+ oxidoreductase (EC 1.2.1.3), encoded by NBPJEL_07385.

Subsystem: Histidine metabolism